Rectum.out.p_ctg.gfa.seq.fa.len.linear.fa.bin.1271 (ParkinsonLab/ChickenGIT_modeling), a genome-scale metabolic model of an organism or community that the file does not name: subsystems with one or two reactions (part 2 of 2)

CDP-diacylglycerol biosynthesis II
- H+ + NADH + Glycerone-phosphate → NAD + Glycerol-3-phosphate in the cytosol. sn-Glycerol-3-phosphate:NAD+ 2-oxidoreductase (EC 1.1.1.94), encoded by sequence_1_644315_643332.
- H+ + NADPH + Glycerone-phosphate → NADP + Glycerol-3-phosphate in the cytosol. sn-Glycerol-3-phosphate:NADP+ 2-oxidoreductase (EC 1.1.1.94), encoded by sequence_1_644315_643332.

CDP-diacylglycerol biosynthesis I
- H+ + NADH + Glycerone-phosphate → NAD + Glycerol-3-phosphate in the cytosol. sn-Glycerol-3-phosphate:NAD+ 2-oxidoreductase (EC 1.1.1.94), encoded by sequence_1_644315_643332.
- H+ + NADPH + Glycerone-phosphate → NADP + Glycerol-3-phosphate in the cytosol. sn-Glycerol-3-phosphate:NADP+ 2-oxidoreductase (EC 1.1.1.94), encoded by sequence_1_644315_643332.

CDP-diacylglycerol biosynthesis III
- H+ + NADH + Glycerone-phosphate → NAD + Glycerol-3-phosphate in the cytosol. sn-Glycerol-3-phosphate:NAD+ 2-oxidoreductase (EC 1.1.1.94), encoded by sequence_1_644315_643332.
- H+ + NADPH + Glycerone-phosphate → NADP + Glycerol-3-phosphate in the cytosol. sn-Glycerol-3-phosphate:NADP+ 2-oxidoreductase (EC 1.1.1.94), encoded by sequence_1_644315_643332.

L-cysteine degradation III
- 2-Oxoglutarate + L-Cysteine ⇌ L-Glutamate + Mercaptopyruvate in the cytosol. L-Cysteine:2-oxoglutarate aminotransferase (EC 2.6.1.1), encoded by sequence_1_764525_763350.

putrescine degradation I
- 2 H+ + NADH + beta-Alanine ⇌ H2O + NAD + 3-Aminopropanal in the cytosol. 3-aminopropanal:NAD+ oxidoreductase (EC 1.2.1.3, 1.1.1.70), encoded by sequence_1_1244311_1241732.
- H2O + NAD + 4-Aminobutanal → 2 H+ + NADH + GABA in the cytosol. 4-aminobutanal:NAD+ 1-oxidoreductase (EC 1.2.1.3, 1.1.1.70), encoded by sequence_1_1244311_1241732.

L-lysine degradation I
- 2 H+ + NADH + beta-Alanine ⇌ H2O + NAD + 3-Aminopropanal in the cytosol. 3-aminopropanal:NAD+ oxidoreductase (EC 1.2.1.3, 1.1.1.70), encoded by sequence_1_1244311_1241732.
- H2O + NAD + 4-Aminobutanal → 2 H+ + NADH + GABA in the cytosol. 4-aminobutanal:NAD+ 1-oxidoreductase (EC 1.2.1.3, 1.1.1.70), encoded by sequence_1_1244311_1241732.

putrescine degradation IV
- 2 H+ + NADH + beta-Alanine ⇌ H2O + NAD + 3-Aminopropanal in the cytosol. 3-aminopropanal:NAD+ oxidoreductase (EC 1.2.1.3, 1.1.1.70), encoded by sequence_1_1244311_1241732.
- H2O + NAD + 4-Aminobutanal → 2 H+ + NADH + GABA in the cytosol. 4-aminobutanal:NAD+ 1-oxidoreductase (EC 1.2.1.3, 1.1.1.70), encoded by sequence_1_1244311_1241732.

putrescine degradation V
- 2 H+ + NADH + beta-Alanine ⇌ H2O + NAD + 3-Aminopropanal in the cytosol. 3-aminopropanal:NAD+ oxidoreductase (EC 1.2.1.3, 1.1.1.70), encoded by sequence_1_1244311_1241732.
- H2O + NAD + 4-Aminobutanal → 2 H+ + NADH + GABA in the cytosol. 4-aminobutanal:NAD+ 1-oxidoreductase (EC 1.2.1.3, 1.1.1.70), encoded by sequence_1_1244311_1241732.

L-lysine degradation X
- 2 H+ + NADH + beta-Alanine ⇌ H2O + NAD + 3-Aminopropanal in the cytosol. 3-aminopropanal:NAD+ oxidoreductase (EC 1.2.1.3, 1.1.1.70), encoded by sequence_1_1244311_1241732.
- H2O + NAD + 4-Aminobutanal → 2 H+ + NADH + GABA in the cytosol. 4-aminobutanal:NAD+ 1-oxidoreductase (EC 1.2.1.3, 1.1.1.70), encoded by sequence_1_1244311_1241732.

L-threonine degradation I
- Phosphate + Propionyl-CoA ⇌ CoA + Propionyl phosphate in the cytosol. propanoyl-CoA:phosphate propanoyltransferase (EC 2.3.1.222), encoded by sequence_1_270671_271660.
- H+ + ATP + Isobutyrate ⇌ ADP + 2-Methylpropionyl phosphate in the cytosol. ATP:branched-chain-fatty-acid 1-phosphotransferase (EC 2.7.2.7, 2.7.2.1, 2.7.2.15, 2.7.2.14), encoded by sequence_1_271735_272922 or sequence_1_273018_274205 or sequence_1_274217_275407.

pyrimidine nucleobases salvage I
- Uracil + PRPP → PPi + H+ + UMP in the cytosol. UMP:diphosphate phospho-alpha-D-ribosyltransferase (EC 2.4.2.9), encoded by sequence_1_52317_52925.

methylglyoxal degradation III
- NAD + Glycerol ⇌ H+ + NADH + D-Glyceraldehyde in the cytosol. Glycerol:NAD+ oxidoreductase (EC 1.1.1.1), encoded by sequence_1_1244311_1241732.
- NADP + Glycerol ⇌ H+ + NADPH + D-Glyceraldehyde in the cytosol. Glycerol:NADP+ oxidoreductase (EC 1.1.1.2), encoded by sequence_1_1242958_1241729.

PRPP biosynthesis
- ATP + ribose-5-phosphate → H+ + AMP + PRPP in the cytosol. ATP:D-ribose-5-phosphate diphosphotransferase (EC 2.7.6.1), encoded by sequence_1_1353917_1352982.
- ATP + alpha-D-Ribose 5-phosphate → H+ + AMP + PRPP in the cytosol. ATP:D-ribose-5-phosphate diphosphotransferase (EC 2.7.6.1), encoded by sequence_1_1353917_1352982.

galactitol degradation
- ATP + D-Tagatose 6-phosphate → H+ + ADP + D-Tagatose 1,6-biphosphate in the cytosol. ATP:D-tagatose-6-phosphate 1-phosphotransferase (EC 2.7.1.11), encoded by sequence_1_407806_408936.
- D-Tagatose 1,6-biphosphate ⇌ Glycerone-phosphate + Glyceraldehyde3-phosphate in the cytosol. D-tagatose 1,6-bisphosphate D-glyceraldehyde-3-phosphate-lyase (glycerone-phosphate-forming) (EC 4.1.2.40), encoded by sequence_1_310352_311278.

lactose and galactose degradation I
- ATP + D-Tagatose 6-phosphate → H+ + ADP + D-Tagatose 1,6-biphosphate in the cytosol. ATP:D-tagatose-6-phosphate 1-phosphotransferase (EC 2.7.1.11), encoded by sequence_1_407806_408936.
- D-Tagatose 1,6-biphosphate ⇌ Glycerone-phosphate + Glyceraldehyde3-phosphate in the cytosol. D-tagatose 1,6-bisphosphate D-glyceraldehyde-3-phosphate-lyase (glycerone-phosphate-forming) (EC 4.1.2.40), encoded by sequence_1_310352_311278.

N-acetyl-D-galactosamine degradation
- ATP + D-Tagatose 6-phosphate → H+ + ADP + D-Tagatose 1,6-biphosphate in the cytosol. ATP:D-tagatose-6-phosphate 1-phosphotransferase (EC 2.7.1.11), encoded by sequence_1_407806_408936.
- D-Tagatose 1,6-biphosphate ⇌ Glycerone-phosphate + Glyceraldehyde3-phosphate in the cytosol. D-tagatose 1,6-bisphosphate D-glyceraldehyde-3-phosphate-lyase (glycerone-phosphate-forming) (EC 4.1.2.40), encoded by sequence_1_310352_311278.

D-galactosamine and N-acetyl-D-galactosamine degradation
- ATP + D-Tagatose 6-phosphate → H+ + ADP + D-Tagatose 1,6-biphosphate in the cytosol. ATP:D-tagatose-6-phosphate 1-phosphotransferase (EC 2.7.1.11), encoded by sequence_1_407806_408936.
- D-Tagatose 1,6-biphosphate ⇌ Glycerone-phosphate + Glyceraldehyde3-phosphate in the cytosol. D-tagatose 1,6-bisphosphate D-glyceraldehyde-3-phosphate-lyase (glycerone-phosphate-forming) (EC 4.1.2.40), encoded by sequence_1_310352_311278.

D-tagatose degradation
- D-Tagatose 1,6-biphosphate ⇌ Glycerone-phosphate + Glyceraldehyde3-phosphate in the cytosol. D-tagatose 1,6-bisphosphate D-glyceraldehyde-3-phosphate-lyase (glycerone-phosphate-forming) (EC 4.1.2.40), encoded by sequence_1_310352_311278.

pyrimidine ribonucleosides salvage II
- H2O + Uridine ⇌ Uracil + D-Ribose in the cytosol. Uridine ribohydrolase (EC 3.2.2.3), encoded by sequence_1_1049019_1047295.
- H2O + Uridine ⇌ Uracil + beta-D-Ribofuranose in the cytosol. Uridine ribohydrolase (EC 3.2.2.3), encoded by sequence_1_1049019_1047295.

pyrimidine ribonucleosides salvage III
- H2O + Uridine ⇌ Uracil + D-Ribose in the cytosol. Uridine ribohydrolase (EC 3.2.2.3), encoded by sequence_1_1049019_1047295.
- H2O + Uridine ⇌ Uracil + beta-D-Ribofuranose in the cytosol. Uridine ribohydrolase (EC 3.2.2.3), encoded by sequence_1_1049019_1047295.

pyruvate fermentation to butanol II (engineered)
- CoA + NAD + Butanal ⇌ H+ + NADH + Butyryl-CoA in the cytosol. butanal:NAD+ oxidoreductase (CoA-acylating) (EC 1.2.1.57), encoded by sequence_1_1244311_1241732.
- CoA + NADP + Butanal ⇌ H+ + NADPH + Butyryl-CoA in the cytosol. butanal:NADP+ oxidoreductase (CoA-acylating) (EC 1.2.1.57), encoded by sequence_1_1244311_1241732.

formaldehyde oxidation VII (THF pathway)
- NADP + 5-10-Methylenetetrahydrofolate ⇌ NADPH + 5-10-Methenyltetrahydrofolate in the cytosol. 5,10-methylenetetrahydrofolate:NADP+ oxidoreductase (EC 1.5.1.5), encoded by sequence_1_141814_142632.
- H2O + 5-10-Methenyltetrahydrofolate ⇌ H+ + 10-Formyltetrahydrofolate in the cytosol. 5,10-Methenyltetrahydrofolate 5-hydrolase(decyclizing) (EC 3.5.4.9), encoded by sequence_1_141814_142632.

adenine and adenosine salvage II
- H2O + Adenosine → D-Ribose + Adenine in the cytosol. Adenosine ribohydrolase (EC 3.2.2.1), encoded by sequence_2_258360_256924.
- H2O + Adenosine ⇌ Adenine + beta-D-Ribofuranose in the cytosol. Adenosine ribohydrolase (EC 3.2.2.1), encoded by sequence_2_258360_256924.

UDP-beta-L-arabinose biosynthesis I (from UDP-alpha-D-xylose)
- UDP-L-arabinose ⇌ UDP-xylose in the cytosol. UDP-L-arabinose 4-epimerase (EC 5.1.3.5), encoded by sequence_1_757275_756274.

photorespiration II
- 2-Phospho-D-glycerate ⇌ 3-Phosphoglycerate in the cytosol. 2-Phospho-D-glycerate 2,3-phosphomutase (EC 5.4.2.12), encoded by sequence_1_885283_883763.

CMP-3-deoxy-D-manno-octulosonate biosynthesis
- D-Arabinose5-phosphate ⇌ D-Ribulose5-phosphate in the cytosol. D-arabinose-5-phosphate aldose-ketose-isomerase (EC 5.3.1.13), encoded by sequence_1_570378_569494.
- H2O + Phosphoenolpyruvate + D-Arabinose5-phosphate → Phosphate + 3-Deoxy-D-manno-octulosonate8-phosphate in the cytosol. phosphoenolpyruvate:D-arabinose-5-phosphate C-(1-carboxyvinyl)transferase (phosphate-hydrolysing, 2-carboxy-2-oxoethyl-forming) (EC 2.5.1.55, 4.1.2.16), encoded by sequence_1_571235_570477.

CMP-8-amino-3,8-dideoxy-D-manno-octulosonate biosynthesis
- D-Arabinose5-phosphate ⇌ D-Ribulose5-phosphate in the cytosol. D-arabinose-5-phosphate aldose-ketose-isomerase (EC 5.3.1.13), encoded by sequence_1_570378_569494.
- H2O + Phosphoenolpyruvate + D-Arabinose5-phosphate → Phosphate + 3-Deoxy-D-manno-octulosonate8-phosphate in the cytosol. phosphoenolpyruvate:D-arabinose-5-phosphate C-(1-carboxyvinyl)transferase (phosphate-hydrolysing, 2-carboxy-2-oxoethyl-forming) (EC 2.5.1.55, 4.1.2.16), encoded by sequence_1_571235_570477.

3,6-anhydro-alpha-L-galactopyranose degradation
- NAD + 2-keto-3-deoxygluconate ⇌ H+ + NADH + 2,5-Diketo-3-deoxy-D-gluconate in the cytosol. 2-Dehydro-3-deoxy-D-gluconate:NAD+ 5-oxidoreductase (EC 1.1.1.127), encoded by sequence_1_715153_714398.

2-deoxy-D-glucose 6-phosphate degradation
- NAD + 2-keto-3-deoxygluconate ⇌ H+ + NADH + 2,5-Diketo-3-deoxy-D-gluconate in the cytosol. 2-Dehydro-3-deoxy-D-gluconate:NAD+ 5-oxidoreductase (EC 1.1.1.127), encoded by sequence_1_715153_714398.
- NAD + 2-Deoxy-D-gluconate ⇌ H+ + NADH + 3-Dehydro-2-deoxy-D-gluconate in the cytosol. 2-deoxy-D-gluconate 3-dehydrogenase (EC 1.1.1.125), encoded by sequence_1_715153_714398.

purine deoxyribonucleosides salvage
- H+ + ATP + dAMP ⇌ ADP + dADP in the cytosol. ATP:dAMP phosphotransferase (EC 2.7.4.3), encoded by sequence_1_988738_988079.

myo-inositol degradation I
- DKHP ⇌ Glycerone-phosphate + 3-Oxopropanoate in the cytosol. 2-Deoxy-5-keto-D-gluconic acid 6-phosphate Dihydroxyacetone phosphate-lyase (EC 4.1.2.29), encoded by sequence_1_310352_311278.

tetrahydrofolate salvage from 5,10-methenyltetrahydrofolate
- H2O + 5-10-Methenyltetrahydrofolate ⇌ H+ + 10-Formyltetrahydrofolate in the cytosol. 5,10-Methenyltetrahydrofolate 5-hydrolase(decyclizing) (EC 3.5.4.9), encoded by sequence_1_141814_142632.

L-tyrosine biosynthesis II
- Chorismate → Prephenate in the cytosol. Chorismate pyruvatemutase (EC 5.4.99.5), encoded by sequence_1_765423_764560.

L-tyrosine biosynthesis III
- Chorismate → Prephenate in the cytosol. Chorismate pyruvatemutase (EC 5.4.99.5), encoded by sequence_1_765423_764560.

bacilysin biosynthesis
- Chorismate → Prephenate in the cytosol. Chorismate pyruvatemutase (EC 5.4.99.5), encoded by sequence_1_765423_764560.

beta-(1,4)-mannan degradation
- D-mannose-6-phosphate ⇌ D-Mannose1-phosphate in the cytosol. D-Mannose 6-phosphate 1,6-phosphomutase (EC 5.4.2.8, 2.7.5.7), encoded by sequence_1_1446273_1444654.

beta-1,4-D-mannosyl-N-acetyl-D-glucosamine degradation
- D-mannose-6-phosphate ⇌ D-Mannose1-phosphate in the cytosol. D-Mannose 6-phosphate 1,6-phosphomutase (EC 5.4.2.8, 2.7.5.7), encoded by sequence_1_1446273_1444654.

pyridoxal 5'-phosphate biosynthesis I
- H2O + NAD + D-Erythrose4-phosphate ⇌ 2 H+ + NADH + 4-Phosphoerythronate in the cytosol. D-erythrose 4-phosphate:NAD+ oxidoreductase (EC 1.2.1.72), encoded by sequence_1_890537_889542.
- H+ + Pyruvate + Glyceraldehyde3-phosphate → CO2 + 1-deoxy-D-xylulose5-phosphate in the cytosol. 1-Deoxy-D-xylulose-5-phosphate pyruvate-lyase (carboxylating) (EC 2.2.1.7, 4.1.3.37), encoded by sequence_1_235175_236860.

pyrimidine ribonucleosides degradation
- Phosphate + Uridine ⇌ Uracil + Ribose 1-phosphate in the cytosol. Uridine:phosphate alpha-D-ribosyltransferase (EC 2.4.2.2, 2.4.2.3), encoded by sequence_2_131871_130672 or sequence_2_133191_131992.
- Ribose 1-phosphate + 5-FU ⇌ Phosphate + 5-Fluorouridine in the cytosol. 5-fluorouridine:phosphate alpha-D-ribosyltransferase (EC 2.4.2.2, 2.4.2.3), encoded by sequence_2_131871_130672 or sequence_2_133191_131992.

chitin derivatives degradation
- N-Acetyl-D-glucosamine 6-phosphate ⇌ N-Acetyl-D-glucosamine1-phosphate in the cytosol. N-Acetyl-D-glucosamine 1-phosphate 1,6-phosphomutase (EC 5.4.2.3, 2.7.5.2), encoded by sequence_1_300841_302196.

dTDP-D-forosamine biosynthesis
- Glucose-1-phosphate + TTP ⇌ PPi + dTDPglucose in the cytosol. dTTP:alpha-D-glucose-1-phosphate thymidylyltransferase (EC 2.7.7.24), encoded by sequence_1_728978_728112.
- dTDPglucose → H2O + dTDP-4-oxo-6-deoxy-D-glucose in the cytosol. dTDPglucose 4,6-hydro-lyase (EC 4.2.1.46), encoded by sequence_1_726336_725392.

dTDP-D-desosamine biosynthesis
- Glucose-1-phosphate + TTP ⇌ PPi + dTDPglucose in the cytosol. dTTP:alpha-D-glucose-1-phosphate thymidylyltransferase (EC 2.7.7.24), encoded by sequence_1_728978_728112.
- dTDPglucose → H2O + dTDP-4-oxo-6-deoxy-D-glucose in the cytosol. dTDPglucose 4,6-hydro-lyase (EC 4.2.1.46), encoded by sequence_1_726336_725392.

dTDP-3-acetamido-alpha-D-fucose biosynthesis
- Glucose-1-phosphate + TTP ⇌ PPi + dTDPglucose in the cytosol. dTTP:alpha-D-glucose-1-phosphate thymidylyltransferase (EC 2.7.7.24), encoded by sequence_1_728978_728112.
- dTDPglucose → H2O + dTDP-4-oxo-6-deoxy-D-glucose in the cytosol. dTDPglucose 4,6-hydro-lyase (EC 4.2.1.46), encoded by sequence_1_726336_725392.

dTDP-D-olivose, dTDP-D-oliose and dTDP-D-mycarose biosynthesis
- Glucose-1-phosphate + TTP ⇌ PPi + dTDPglucose in the cytosol. dTTP:alpha-D-glucose-1-phosphate thymidylyltransferase (EC 2.7.7.24), encoded by sequence_1_728978_728112.
- dTDPglucose → H2O + dTDP-4-oxo-6-deoxy-D-glucose in the cytosol. dTDPglucose 4,6-hydro-lyase (EC 4.2.1.46), encoded by sequence_1_726336_725392.

dTDP-L-olivose biosynthesis
- Glucose-1-phosphate + TTP ⇌ PPi + dTDPglucose in the cytosol. dTTP:alpha-D-glucose-1-phosphate thymidylyltransferase (EC 2.7.7.24), encoded by sequence_1_728978_728112.
- dTDPglucose → H2O + dTDP-4-oxo-6-deoxy-D-glucose in the cytosol. dTDPglucose 4,6-hydro-lyase (EC 4.2.1.46), encoded by sequence_1_726336_725392.

dTDP-L-mycarose biosynthesis
- Glucose-1-phosphate + TTP ⇌ PPi + dTDPglucose in the cytosol. dTTP:alpha-D-glucose-1-phosphate thymidylyltransferase (EC 2.7.7.24), encoded by sequence_1_728978_728112.
- dTDPglucose → H2O + dTDP-4-oxo-6-deoxy-D-glucose in the cytosol. dTDPglucose 4,6-hydro-lyase (EC 4.2.1.46), encoded by sequence_1_726336_725392.

dTDP-L-megosamine biosynthesis
- Glucose-1-phosphate + TTP ⇌ PPi + dTDPglucose in the cytosol. dTTP:alpha-D-glucose-1-phosphate thymidylyltransferase (EC 2.7.7.24), encoded by sequence_1_728978_728112.
- dTDPglucose → H2O + dTDP-4-oxo-6-deoxy-D-glucose in the cytosol. dTDPglucose 4,6-hydro-lyase (EC 4.2.1.46), encoded by sequence_1_726336_725392.

dTDP-4-O-demethyl-beta-L-noviose biosynthesis
- Glucose-1-phosphate + TTP ⇌ PPi + dTDPglucose in the cytosol. dTTP:alpha-D-glucose-1-phosphate thymidylyltransferase (EC 2.7.7.24), encoded by sequence_1_728978_728112.
- dTDPglucose → H2O + dTDP-4-oxo-6-deoxy-D-glucose in the cytosol. dTDPglucose 4,6-hydro-lyase (EC 4.2.1.46), encoded by sequence_1_726336_725392.

dTDP-D-beta-fucofuranose biosynthesis
- Glucose-1-phosphate + TTP ⇌ PPi + dTDPglucose in the cytosol. dTTP:alpha-D-glucose-1-phosphate thymidylyltransferase (EC 2.7.7.24), encoded by sequence_1_728978_728112.
- dTDPglucose → H2O + dTDP-4-oxo-6-deoxy-D-glucose in the cytosol. dTDPglucose 4,6-hydro-lyase (EC 4.2.1.46), encoded by sequence_1_726336_725392.

dTDP-N-acetylthomosamine biosynthesis
- Glucose-1-phosphate + TTP ⇌ PPi + dTDPglucose in the cytosol. dTTP:alpha-D-glucose-1-phosphate thymidylyltransferase (EC 2.7.7.24), encoded by sequence_1_728978_728112.
- dTDPglucose → H2O + dTDP-4-oxo-6-deoxy-D-glucose in the cytosol. dTDPglucose 4,6-hydro-lyase (EC 4.2.1.46), encoded by sequence_1_726336_725392.

dTDP-N-acetylviosamine biosynthesis
- Glucose-1-phosphate + TTP ⇌ PPi + dTDPglucose in the cytosol. dTTP:alpha-D-glucose-1-phosphate thymidylyltransferase (EC 2.7.7.24), encoded by sequence_1_728978_728112.
- dTDPglucose → H2O + dTDP-4-oxo-6-deoxy-D-glucose in the cytosol. dTDPglucose 4,6-hydro-lyase (EC 4.2.1.46), encoded by sequence_1_726336_725392.

dTDP-3-acetamido-3,6-dideoxy-alpha-D-glucose biosynthesis
- Glucose-1-phosphate + TTP ⇌ PPi + dTDPglucose in the cytosol. dTTP:alpha-D-glucose-1-phosphate thymidylyltransferase (EC 2.7.7.24), encoded by sequence_1_728978_728112.
- dTDPglucose → H2O + dTDP-4-oxo-6-deoxy-D-glucose in the cytosol. dTDPglucose 4,6-hydro-lyase (EC 4.2.1.46), encoded by sequence_1_726336_725392.

dTDP-6-deoxy-alpha-D-allose biosynthesis
- Glucose-1-phosphate + TTP ⇌ PPi + dTDPglucose in the cytosol. dTTP:alpha-D-glucose-1-phosphate thymidylyltransferase (EC 2.7.7.24), encoded by sequence_1_728978_728112.
- dTDPglucose → H2O + dTDP-4-oxo-6-deoxy-D-glucose in the cytosol. dTDPglucose 4,6-hydro-lyase (EC 4.2.1.46), encoded by sequence_1_726336_725392.

dTDP-alpha-D-mycaminose biosynthesis
- Glucose-1-phosphate + TTP ⇌ PPi + dTDPglucose in the cytosol. dTTP:alpha-D-glucose-1-phosphate thymidylyltransferase (EC 2.7.7.24), encoded by sequence_1_728978_728112.
- dTDPglucose → H2O + dTDP-4-oxo-6-deoxy-D-glucose in the cytosol. dTDPglucose 4,6-hydro-lyase (EC 4.2.1.46), encoded by sequence_1_726336_725392.

dTDP-beta-L-4-epi-vancosamine biosynthesis
- Glucose-1-phosphate + TTP ⇌ PPi + dTDPglucose in the cytosol. dTTP:alpha-D-glucose-1-phosphate thymidylyltransferase (EC 2.7.7.24), encoded by sequence_1_728978_728112.
- dTDPglucose → H2O + dTDP-4-oxo-6-deoxy-D-glucose in the cytosol. dTDPglucose 4,6-hydro-lyase (EC 4.2.1.46), encoded by sequence_1_726336_725392.

dTDP-beta-L-digitoxose biosynthesis
- Glucose-1-phosphate + TTP ⇌ PPi + dTDPglucose in the cytosol. dTTP:alpha-D-glucose-1-phosphate thymidylyltransferase (EC 2.7.7.24), encoded by sequence_1_728978_728112.
- dTDPglucose → H2O + dTDP-4-oxo-6-deoxy-D-glucose in the cytosol. dTDPglucose 4,6-hydro-lyase (EC 4.2.1.46), encoded by sequence_1_726336_725392.

dTDP-D-ravidosamine and dTDP-4-acetyl-D-ravidosamine biosynthesis
- Glucose-1-phosphate + TTP ⇌ PPi + dTDPglucose in the cytosol. dTTP:alpha-D-glucose-1-phosphate thymidylyltransferase (EC 2.7.7.24), encoded by sequence_1_728978_728112.
- dTDPglucose → H2O + dTDP-4-oxo-6-deoxy-D-glucose in the cytosol. dTDPglucose 4,6-hydro-lyase (EC 4.2.1.46), encoded by sequence_1_726336_725392.

dTDP-L-daunosamine biosynthesis
- Glucose-1-phosphate + TTP ⇌ PPi + dTDPglucose in the cytosol. dTTP:alpha-D-glucose-1-phosphate thymidylyltransferase (EC 2.7.7.24), encoded by sequence_1_728978_728112.
- dTDPglucose → H2O + dTDP-4-oxo-6-deoxy-D-glucose in the cytosol. dTDPglucose 4,6-hydro-lyase (EC 4.2.1.46), encoded by sequence_1_726336_725392.

dTDP-sibirosamine biosynthesis
- Glucose-1-phosphate + TTP ⇌ PPi + dTDPglucose in the cytosol. dTTP:alpha-D-glucose-1-phosphate thymidylyltransferase (EC 2.7.7.24), encoded by sequence_1_728978_728112.
- dTDPglucose → H2O + dTDP-4-oxo-6-deoxy-D-glucose in the cytosol. dTDPglucose 4,6-hydro-lyase (EC 4.2.1.46), encoded by sequence_1_726336_725392.

glycerol degradation III
- H+ + NADH + Propanal ⇌ NAD + Optal in the cytosol. Propane-1,3-diol:NAD+ 1-oxidoreductase (EC 1.1.1.1), encoded by sequence_1_1244311_1241732.
- NAD + 1,3-Propanediol ⇌ H+ + NADH + 3-Hydroxypropanal in the cytosol. propane-1,3-diol:NAD+ 1-oxidoreductase (EC 1.1.1.202), encoded by sequence_1_1244311_1241732.

m-cresol degradation
- NAD + 2-phenylethanol ⇌ H+ + NADH + alpha-Tolualdehyde in the cytosol. Phenylethylalcohol:NAD+ oxidoreductase (EC 1.1.1.1), encoded by sequence_1_1244311_1241732.
- NAD + Tyrosol ⇌ H+ + NADH + 4-Hydroxyphenylacetaldehyde in the cytosol. 4-Hydroxyphenylethanol:NAD+ oxidoreductase (EC 1.1.1.1), encoded by sequence_1_1244311_1241732.

1,3-dimethylbenzene degradation to 3-methylbenzoate
- NAD + 2-phenylethanol ⇌ H+ + NADH + alpha-Tolualdehyde in the cytosol. Phenylethylalcohol:NAD+ oxidoreductase (EC 1.1.1.1), encoded by sequence_1_1244311_1241732.
- NAD + Tyrosol ⇌ H+ + NADH + 4-Hydroxyphenylacetaldehyde in the cytosol. 4-Hydroxyphenylethanol:NAD+ oxidoreductase (EC 1.1.1.1), encoded by sequence_1_1244311_1241732.

1,4-dimethylbenzene degradation to 4-methylbenzoate
- NAD + 2-phenylethanol ⇌ H+ + NADH + alpha-Tolualdehyde in the cytosol. Phenylethylalcohol:NAD+ oxidoreductase (EC 1.1.1.1), encoded by sequence_1_1244311_1241732.
- NAD + Tyrosol ⇌ H+ + NADH + 4-Hydroxyphenylacetaldehyde in the cytosol. 4-Hydroxyphenylethanol:NAD+ oxidoreductase (EC 1.1.1.1), encoded by sequence_1_1244311_1241732.

3-chlorotoluene degradation II
- NAD + 2-phenylethanol ⇌ H+ + NADH + alpha-Tolualdehyde in the cytosol. Phenylethylalcohol:NAD+ oxidoreductase (EC 1.1.1.1), encoded by sequence_1_1244311_1241732.
- NAD + Tyrosol ⇌ H+ + NADH + 4-Hydroxyphenylacetaldehyde in the cytosol. 4-Hydroxyphenylethanol:NAD+ oxidoreductase (EC 1.1.1.1), encoded by sequence_1_1244311_1241732.

2,5-xylenol and 3,5-xylenol degradation
- NAD + 2-phenylethanol ⇌ H+ + NADH + alpha-Tolualdehyde in the cytosol. Phenylethylalcohol:NAD+ oxidoreductase (EC 1.1.1.1), encoded by sequence_1_1244311_1241732.
- NAD + Tyrosol ⇌ H+ + NADH + 4-Hydroxyphenylacetaldehyde in the cytosol. 4-Hydroxyphenylethanol:NAD+ oxidoreductase (EC 1.1.1.1), encoded by sequence_1_1244311_1241732.

toluene degradation to benzoate
- NAD + 2-phenylethanol ⇌ H+ + NADH + alpha-Tolualdehyde in the cytosol. Phenylethylalcohol:NAD+ oxidoreductase (EC 1.1.1.1), encoded by sequence_1_1244311_1241732.
- NAD + Tyrosol ⇌ H+ + NADH + 4-Hydroxyphenylacetaldehyde in the cytosol. 4-Hydroxyphenylethanol:NAD+ oxidoreductase (EC 1.1.1.1), encoded by sequence_1_1244311_1241732.

L-histidine biosynthesis
- H2O + L-histidinol-phosphate → Phosphate + L-Histidinol in the cytosol. L-Histidinol-phosphate phosphohydrolase (EC 3.1.3.15), encoded by sequence_1_517249_514835.

fructose degradation
- ATP + D-Tagatose 6-phosphate → H+ + ADP + D-Tagatose 1,6-biphosphate in the cytosol. ATP:D-tagatose-6-phosphate 1-phosphotransferase (EC 2.7.1.11), encoded by sequence_1_407806_408936.

4-nitrotoluene degradation I
- H2O + NAD + Protocatechuatealdehyde ⇌ 2 H+ + NADH + Homoprotocatechuate in the cytosol. 3,4-Dihydroxyphenylacetaldehyde:NAD+ oxidoreductase (EC 1.2.1.3, 1.1.1.70), encoded by sequence_1_1244311_1241732.

p-cymene degradation to p-cumate
- H2O + NAD + Protocatechuatealdehyde ⇌ 2 H+ + NADH + Homoprotocatechuate in the cytosol. 3,4-Dihydroxyphenylacetaldehyde:NAD+ oxidoreductase (EC 1.2.1.3, 1.1.1.70), encoded by sequence_1_1244311_1241732.

(-)-dehydrodiconiferyl alcohol degradation
- H2O + NAD + Protocatechuatealdehyde ⇌ 2 H+ + NADH + Homoprotocatechuate in the cytosol. 3,4-Dihydroxyphenylacetaldehyde:NAD+ oxidoreductase (EC 1.2.1.3, 1.1.1.70), encoded by sequence_1_1244311_1241732.

L-leucine degradation I
- ATP + H2CO3 + Dimethylacryloyl-CoA → Phosphate + H+ + ADP + 3-Methylglutaconyl-CoA in the cytosol. 3-Methylcrotonoyl-CoA:carbon-dioxide ligase (ADP-forming) (EC 6.4.1.4), encoded by sequence_1_452617_453939.

PYR-TO-BUT-NADPH
- 2 H+ + NADPH + Acetoacetyl-CoA → NADP + 3-Hydroxybutanoyl-CoA in the cytosol. (S)-3-Hydroxybutanoyl-CoA:NADP+ oxidoreductase (EC 1.1.1.36), encoded by sequence_1_449703_450443.

di-trans,poly-cis-undecaprenyl phosphate biosynthesis
- H2O + Bactoprenyl diphosphate → Phosphate + 2 H+ + Undecaprenylphosphate in the cytosol. Undecaprenyl-diphosphate phosphohydrolase (EC 3.6.1.27), encoded by sequence_1_140950_141708.

methylerythritol phosphate pathway I
- H+ + Pyruvate + Glyceraldehyde3-phosphate → CO2 + 1-deoxy-D-xylulose5-phosphate in the cytosol. 1-Deoxy-D-xylulose-5-phosphate pyruvate-lyase (carboxylating) (EC 2.2.1.7, 4.1.3.37), encoded by sequence_1_235175_236860.

methylerythritol phosphate pathway II
- H+ + Pyruvate + Glyceraldehyde3-phosphate → CO2 + 1-deoxy-D-xylulose5-phosphate in the cytosol. 1-Deoxy-D-xylulose-5-phosphate pyruvate-lyase (carboxylating) (EC 2.2.1.7, 4.1.3.37), encoded by sequence_1_235175_236860.

mycobactin biosynthesis
- Malonyl-CoA + ACP → CoA + Malonyl-acyl-carrierprotein- in the cytosol. Malonyl-CoA:[acyl-carrier-protein] S-malonyltransferase (EC 2.3.1.39), encoded by sequence_1_448756_449673 or sequence_1_449781_450443 or sequence_1_931635_930046.

mupirocin biosynthesis
- Malonyl-CoA + ACP → CoA + Malonyl-acyl-carrierprotein- in the cytosol. Malonyl-CoA:[acyl-carrier-protein] S-malonyltransferase (EC 2.3.1.39), encoded by sequence_1_448756_449673 or sequence_1_449781_450443 or sequence_1_931635_930046.

bryostatin biosynthesis
- Malonyl-CoA + ACP → CoA + Malonyl-acyl-carrierprotein- in the cytosol. Malonyl-CoA:[acyl-carrier-protein] S-malonyltransferase (EC 2.3.1.39), encoded by sequence_1_448756_449673 or sequence_1_449781_450443 or sequence_1_931635_930046.

pederin biosynthesis
- Malonyl-CoA + ACP → CoA + Malonyl-acyl-carrierprotein- in the cytosol. Malonyl-CoA:[acyl-carrier-protein] S-malonyltransferase (EC 2.3.1.39), encoded by sequence_1_448756_449673 or sequence_1_449781_450443 or sequence_1_931635_930046.

PWY-8438
- Malonyl-CoA + ACP → CoA + Malonyl-acyl-carrierprotein- in the cytosol. Malonyl-CoA:[acyl-carrier-protein] S-malonyltransferase (EC 2.3.1.39), encoded by sequence_1_448756_449673 or sequence_1_449781_450443 or sequence_1_931635_930046.

L-selenocysteine biosynthesis I (bacteria)
- ATP + L-Serine + tRNA(Ser) ⇌ PPi + 2 H+ + AMP + L-Seryl-tRNA(Ser) in the cytosol. L-Serine:tRNA(Ser) ligase (AMP-forming) (EC 6.1.1.11), encoded by sequence_2_85164_83908.

queuosine biosynthesis
- Base Q + tRNA guanine ⇌ H+ + Guanine + tRNA queuine in the cytosol. tRNA-guanine:queuine tRNA-ribosyltransferase (EC 2.4.2.29), encoded by sequence_1_691853_690750.

queuosine biosynthesis III (queuosine salvage)
- Base Q + tRNA guanine ⇌ H+ + Guanine + tRNA queuine in the cytosol. tRNA-guanine:queuine tRNA-ribosyltransferase (EC 2.4.2.29), encoded by sequence_1_691853_690750.

sterol biosynthesis (methylotrophs)
- 3 H+ + 3 NADPH + 3 O2 + Methostenol → 4 H2O + CO2 + 3 NADP + Lathosterol in the cytosol. rxn06655 (EC 1.1.1.170), encoded by sequence_1_1541724_1537681.

biotin-carboxyl carrier protein assembly
- ATP + H2CO3 + Holo-[carboxylase] → Phosphate + H+ + ADP + Carboxybiotin-carboxyl-carrier protein in the cytosol. biotin-carboxyl-carrier-protein:carbon-dioxide ligase (ADP-forming) (EC 6.3.4.14), encoded by sequence_1_452614_453948.

3-hydroxypropanoate cycle
- ATP + H2CO3 + Holo-[carboxylase] → Phosphate + H+ + ADP + Carboxybiotin-carboxyl-carrier protein in the cytosol. biotin-carboxyl-carrier-protein:carbon-dioxide ligase (ADP-forming) (EC 6.3.4.14), encoded by sequence_1_452614_453948.

glyoxylate assimilation
- ATP + H2CO3 + Holo-[carboxylase] → Phosphate + H+ + ADP + Carboxybiotin-carboxyl-carrier protein in the cytosol. biotin-carboxyl-carrier-protein:carbon-dioxide ligase (ADP-forming) (EC 6.3.4.14), encoded by sequence_1_452614_453948.

tetrapyrrole biosynthesis I (from glutamate)
- ATP + L-Glutamate + tRNA-Glu → PPi + H+ + AMP + L-Glutamyl-tRNA-Glu in the cytosol. L-Glutamate:tRNA(Glu) ligase (AMP-forming) (EC 6.1.1.24), encoded by sequence_2_88139_86595.

hydrogen production I
- 3 H+ + NADH + 2 Reducedferredoxin → NAD + 2 Oxidizedferredoxin + 2 H2 in the cytosol. electron bifurcating hydrogenase (NAD, ferredoxin) (EC 1.12.1.4), encoded by sequence_2_221486_219765 and sequence_2_223373_221568.

L-alanine biosynthesis III
- L-Cysteine + a [ThiI sulfur-carrier protein]-L-cysteine → L-Alanine + a ThiI persulfide in the cytosol. RXN-9787 (EC 2.8.1.7), encoded by sequence_1_231347_232468 or sequence_1_597555_596368.
- 2 Reducedferredoxin + a ThiI persulfide + Adenylated-ThiS-Proteins → AMP + 2 Oxidizedferredoxin + a [ThiI sulfur-carrier protein]-L-cysteine + C-terminal Gly-NH-CH(2)-C(O)SH residue in the cytosol. RXN-9788 (EC 2.8.1.7), encoded by sequence_1_231347_232468 or sequence_1_597555_596368.

molybdopterin biosynthesis
- L-Cysteine + a [ThiI sulfur-carrier protein]-L-cysteine → L-Alanine + a ThiI persulfide in the cytosol. RXN-9787 (EC 2.8.1.7), encoded by sequence_1_231347_232468 or sequence_1_597555_596368.
- 2 Reducedferredoxin + a ThiI persulfide + Adenylated-ThiS-Proteins → AMP + 2 Oxidizedferredoxin + a [ThiI sulfur-carrier protein]-L-cysteine + C-terminal Gly-NH-CH(2)-C(O)SH residue in the cytosol. RXN-9788 (EC 2.8.1.7), encoded by sequence_1_231347_232468 or sequence_1_597555_596368.

[2Fe-2S] iron-sulfur cluster biosynthesis
- L-Cysteine + a [ThiI sulfur-carrier protein]-L-cysteine → L-Alanine + a ThiI persulfide in the cytosol. RXN-9787 (EC 2.8.1.7), encoded by sequence_1_231347_232468 or sequence_1_597555_596368.
- 2 Reducedferredoxin + a ThiI persulfide + Adenylated-ThiS-Proteins → AMP + 2 Oxidizedferredoxin + a [ThiI sulfur-carrier protein]-L-cysteine + C-terminal Gly-NH-CH(2)-C(O)SH residue in the cytosol. RXN-9788 (EC 2.8.1.7), encoded by sequence_1_231347_232468 or sequence_1_597555_596368.

tRNA-uridine 2-thiolation and selenation (bacteria)
- L-Cysteine + a [ThiI sulfur-carrier protein]-L-cysteine → L-Alanine + a ThiI persulfide in the cytosol. RXN-9787 (EC 2.8.1.7), encoded by sequence_1_231347_232468 or sequence_1_597555_596368.
- 2 Reducedferredoxin + a ThiI persulfide + Adenylated-ThiS-Proteins → AMP + 2 Oxidizedferredoxin + a [ThiI sulfur-carrier protein]-L-cysteine + C-terminal Gly-NH-CH(2)-C(O)SH residue in the cytosol. RXN-9788 (EC 2.8.1.7), encoded by sequence_1_231347_232468 or sequence_1_597555_596368.

bis(guanylyl molybdopterin) cofactor sulfurylation
- L-Cysteine + a [ThiI sulfur-carrier protein]-L-cysteine → L-Alanine + a ThiI persulfide in the cytosol. RXN-9787 (EC 2.8.1.7), encoded by sequence_1_231347_232468 or sequence_1_597555_596368.
- 2 Reducedferredoxin + a ThiI persulfide + Adenylated-ThiS-Proteins → AMP + 2 Oxidizedferredoxin + a [ThiI sulfur-carrier protein]-L-cysteine + C-terminal Gly-NH-CH(2)-C(O)SH residue in the cytosol. RXN-9788 (EC 2.8.1.7), encoded by sequence_1_231347_232468 or sequence_1_597555_596368.

cytidylyl molybdenum cofactor sulfurylation
- L-Cysteine + a [ThiI sulfur-carrier protein]-L-cysteine → L-Alanine + a ThiI persulfide in the cytosol. RXN-9787 (EC 2.8.1.7), encoded by sequence_1_231347_232468 or sequence_1_597555_596368.
- 2 Reducedferredoxin + a ThiI persulfide + Adenylated-ThiS-Proteins → AMP + 2 Oxidizedferredoxin + a [ThiI sulfur-carrier protein]-L-cysteine + C-terminal Gly-NH-CH(2)-C(O)SH residue in the cytosol. RXN-9788 (EC 2.8.1.7), encoded by sequence_1_231347_232468 or sequence_1_597555_596368.